# 2-Oxocarboxylic acid metabolism - Methanosarcina thermophila TM-1
KEGG pathway mthr01210
Organism: Methanosarcina thermophila TM-1 (Prokaryotes > Archaea > Methanobacteriota > Methanosarcina)
Genes are placed on KEGG's reference pathway by orthology. The organism may not use every step.
Class: Pathway map

## 2-Oxocarboxylic acid chain extension, 2-oxoglutarate => 2-oxoadipate => 2-oxopimelate => 2-oxosuberate (module M00608, complete in this genome)
(1) 2-Oxoglutarate + Acetyl-CoA => (R)-2-Hydroxybutane-1,2,4-tricarboxylate. Acetyl-CoA + H2O + 2-Oxoglutarate <=> (R)-2-Hydroxybutane-1,2,4-tricarboxylate + CoA (R00271, EC 2.3.3.14). Catalysed by methanogen homocitrate synthase: MSTHT_0432.
(2) (R)-2-Hydroxybutane-1,2,4-tricarboxylate => (Z)-But-1-ene-1,2,4-tricarboxylate. (R)-2-Hydroxybutane-1,2,4-tricarboxylate <=> (Z)-But-1-ene-1,2,4-tricarboxylate + H2O (R03444, EC 4.2.1.114). Catalysed by methanogen homoaconitase large subunit: MSTHT_2523; methanogen homoaconitase small subunit: MSTHT_2374.
(3) (Z)-But-1-ene-1,2,4-tricarboxylate => Homoisocitrate. Homoisocitrate <=> (Z)-But-1-ene-1,2,4-tricarboxylate + H2O (R04371, EC 4.2.1.114). Catalysed by methanogen homoaconitase large subunit: MSTHT_2523; methanogen homoaconitase small subunit: MSTHT_2374.
Alternative to steps 2-3: (R)-2-Hydroxybutane-1,2,4-tricarboxylate <=> Homoisocitrate (R09720, EC 4.2.1.114). Catalysed by methanogen homoaconitase large subunit: MSTHT_2523; methanogen homoaconitase small subunit: MSTHT_2374.
(4) Homoisocitrate => 2-Oxoadipate. Homoisocitrate + NAD+ <=> 2-Oxoadipate + CO2 + NADH + H+ (R01934, EC 1.1.1.87). Catalysed by methanogen homoisocitrate dehydrogenase: MSTHT_2378.
(5) 2-Oxoadipate + Acetyl-CoA => (R)-(Homo)2-citrate. 2-Oxoadipate + Acetyl-CoA + H2O <=> (R)-(Homo)2-citrate + CoA (R08331, EC 2.3.3.-). Catalysed by methanogen homocitrate synthase: MSTHT_0432.
(6) (R)-(Homo)2-citrate => cis-(Homo)2-aconitate. (R)-(Homo)2-citrate <=> cis-(Homo)2-aconitate + H2O (R10392, EC 4.2.1.114). Catalysed by methanogen homoaconitase large subunit: MSTHT_2523; methanogen homoaconitase small subunit: MSTHT_2374.
(7) cis-(Homo)2-aconitate => (-)-threo-Iso(homo)2-citrate. cis-(Homo)2-aconitate + H2O <=> (-)-threo-Iso(homo)2-citrate (R10393, EC 4.2.1.114). Catalysed by methanogen homoaconitase large subunit: MSTHT_2523; methanogen homoaconitase small subunit: MSTHT_2374.
Alternative to steps 6-7: (R)-(Homo)2-citrate <=> (-)-threo-Iso(homo)2-citrate (R10391, EC 4.2.1.114). Catalysed by methanogen homoaconitase large subunit: MSTHT_2523; methanogen homoaconitase small subunit: MSTHT_2374.
(8) (-)-threo-Iso(homo)2-citrate => 2-Oxopimelate. (-)-threo-Iso(homo)2-citrate + NAD+ <=> 2-Oxopimelate + CO2 + NADH + H+ (R08214, EC 1.1.1.-). Catalysed by methanogen homoisocitrate dehydrogenase: MSTHT_2378.
(9) 2-Oxopimelate + Acetyl-CoA => (R)-(Homo)3-citrate. 2-Oxopimelate + Acetyl-CoA + H2O <=> (R)-(Homo)3-citrate + CoA (R08332, EC 2.3.3.-). Catalysed by methanogen homocitrate synthase: MSTHT_0432.
(10) (R)-(Homo)3-citrate => cis-(Homo)3-aconitate. (R)-(Homo)3-citrate <=> cis-(Homo)3-aconitate + H2O (R10395, EC 4.2.1.114). Catalysed by methanogen homoaconitase large subunit: MSTHT_2523; methanogen homoaconitase small subunit: MSTHT_2374.
(11) cis-(Homo)3-aconitate => (-)-threo-Iso(homo)3-citrate. cis-(Homo)3-aconitate + H2O <=> (-)-threo-Iso(homo)3-citrate (R10396, EC 4.2.1.114). Catalysed by methanogen homoaconitase large subunit: MSTHT_2523; methanogen homoaconitase small subunit: MSTHT_2374.
Alternative to steps 10-11: (R)-(Homo)3-citrate <=> (-)-threo-Iso(homo)3-citrate (R10394, EC 4.2.1.114). Catalysed by methanogen homoaconitase large subunit: MSTHT_2523; methanogen homoaconitase small subunit: MSTHT_2374.
(12) (-)-threo-Iso(homo)3-citrate => 2-Oxosuberate. (-)-threo-Iso(homo)3-citrate + NAD+ <=> 2-Oxosuberate + CO2 + NADH + H+ (R08215, EC 1.1.1.-). Catalysed by methanogen homoisocitrate dehydrogenase: MSTHT_2378.

## Valine/isoleucine biosynthesis, pyruvate => valine / 2-oxobutanoate => isoleucine (module M00019, complete in this genome)
(1) Pyruvate => (S)-2-Acetolactate. (S)-2-Acetolactate + CO2 <=> 2 Pyruvate (R00226, EC 2.2.1.6). Catalysed by acetolactate synthase I/II/III large subunit: MSTHT_0861, MSTHT_2352; acetolactate synthase I/III small subunit: MSTHT_2353.
(2) (S)-2-Acetolactate <=> 3-Hydroxy-3-methyl-2-oxobutanoic acid (R05071, EC 1.1.1.86). Catalysed by ketol-acid reductoisomerase: MSTHT_2354.
(3) 3-Hydroxy-3-methyl-2-oxobutanoic acid => (R)-2,3-Dihydroxy-3-methylbutanoate. (R)-2,3-Dihydroxy-3-methylbutanoate + NADP+ <=> 3-Hydroxy-3-methyl-2-oxobutanoic acid + NADPH + H+ (R04440, EC 1.1.1.86). Catalysed by ketol-acid reductoisomerase: MSTHT_2354.
Alternative to steps 2-3: (S)-2-Acetolactate => (R)-2,3-Dihydroxy-3-methylbutanoate. (R)-2,3-Dihydroxy-3-methylbutanoate + NADP+ <=> (S)-2-Acetolactate + NADPH + H+ (R04439, EC 1.1.1.86). Catalysed by ketol-acid reductoisomerase: MSTHT_2354.
(4) (R)-2,3-Dihydroxy-3-methylbutanoate => 3-Methyl-2-oxobutanoic acid. (R)-2,3-Dihydroxy-3-methylbutanoate <=> 3-Methyl-2-oxobutanoic acid + H2O (R04441, EC 4.2.1.9). Catalysed by dihydroxy-acid dehydratase: MSTHT_0014.
(5) 3-Methyl-2-oxobutanoic acid <=> L-Valine. L-Valine + 2-Oxoglutarate <=> 3-Methyl-2-oxobutanoic acid + L-Glutamate (R01214, EC 2.6.1.42). Catalysed by branched-chain amino acid aminotransferase: MSTHT_1624.
(6) New starting compound: 2-Oxobutanoate => (S)-2-Aceto-2-hydroxybutanoate. Pyruvate + 2-Oxobutanoate <=> (S)-2-Aceto-2-hydroxybutanoate + CO2 (R08648, EC 2.2.1.6). Catalysed by acetolactate synthase I/II/III large subunit: MSTHT_0861, MSTHT_2352; acetolactate synthase I/III small subunit: MSTHT_2353.
(7) (S)-2-Aceto-2-hydroxybutanoate <=> (R)-3-Hydroxy-3-methyl-2-oxopentanoate (R05069, EC 1.1.1.86). Catalysed by ketol-acid reductoisomerase: MSTHT_2354.
(8) (R)-3-Hydroxy-3-methyl-2-oxopentanoate => (R)-2,3-Dihydroxy-3-methylpentanoate. (R)-2,3-Dihydroxy-3-methylpentanoate + NADP+ <=> (R)-3-Hydroxy-3-methyl-2-oxopentanoate + NADPH + H+ (R05068, EC 1.1.1.86). Catalysed by ketol-acid reductoisomerase: MSTHT_2354.
(9) (R)-2,3-Dihydroxy-3-methylpentanoate => (S)-3-Methyl-2-oxopentanoic acid. (R)-2,3-Dihydroxy-3-methylpentanoate <=> (S)-3-Methyl-2-oxopentanoic acid + H2O (R05070, EC 4.2.1.9). Catalysed by dihydroxy-acid dehydratase: MSTHT_0014.
(10) (S)-3-Methyl-2-oxopentanoic acid <=> L-Isoleucine. L-Isoleucine + 2-Oxoglutarate <=> (S)-3-Methyl-2-oxopentanoic acid + L-Glutamate (R02199, EC 2.6.1.42). Catalysed by branched-chain amino acid aminotransferase: MSTHT_1624.

## Ornithine biosynthesis, glutamate => ornithine (module M00028, complete in this genome)
(1) L-Glutamate => N-Acetyl-L-glutamate. Acetyl-CoA + L-Glutamate <=> CoA + N-Acetyl-L-glutamate (R00259, EC 2.3.1.1). Catalysed by amino-acid N-acetyltransferase: MSTHT_1617, MSTHT_2046; glutamate N-acetyltransferase / amino-acid N-acetyltransferase: MSTHT_1056.
(2) N-Acetyl-L-glutamate => N-Acetyl-L-glutamate 5-phosphate. ATP + N-Acetyl-L-glutamate <=> ADP + N-Acetyl-L-glutamate 5-phosphate (R02649, EC 2.7.2.8). Catalysed by acetylglutamate kinase: MSTHT_1660.
(3) N-Acetyl-L-glutamate 5-phosphate => N-Acetyl-L-glutamate 5-semialdehyde. N-Acetyl-L-glutamate 5-semialdehyde + Orthophosphate + NADP+ <=> N-Acetyl-L-glutamate 5-phosphate + NADPH + H+ (R03443, EC 1.2.1.38). Catalysed by N-acetyl-gamma-glutamyl-phosphate reductase: MSTHT_1054.
(4) N-Acetyl-L-glutamate 5-semialdehyde => N-Acetylornithine. N-Acetylornithine + 2-Oxoglutarate <=> N-Acetyl-L-glutamate 5-semialdehyde + L-Glutamate (R02283, EC 2.6.1.11). Catalysed by acetylornithine/N-succinyldiaminopimelate aminotransferase: MSTHT_1903.
(5) N-Acetylornithine => L-Ornithine. N-Acetylornithine + L-Glutamate <=> L-Ornithine + N-Acetyl-L-glutamate (R02282, EC 2.3.1.35). Catalysed by glutamate N-acetyltransferase / amino-acid N-acetyltransferase: MSTHT_1056.

## Citrate cycle, first carbon oxidation, oxaloacetate => 2-oxoglutarate (module M00010, complete in this genome)
(1) Oxaloacetate + Acetyl-CoA => Citrate. Citrate + CoA <=> Acetyl-CoA + H2O + Oxaloacetate (R00351, EC 2.3.3.1, 2.3.3.3). Catalysed by citrate synthase: MSTHT_2038; citrate (Re)-synthase: MSTHT_1587.
(2) Citrate => Isocitrate. Citrate <=> cis-Aconitate + H2O (R01325, EC 4.2.1.3). Catalysed by aconitate hydratase: MSTHT_2037. Then: Isocitrate <=> cis-Aconitate + H2O (R01900, EC 4.2.1.3). Catalysed by aconitate hydratase: MSTHT_2037. Alternatively: Citrate <=> Isocitrate (R01324, EC 4.2.1.3). Catalysed by aconitate hydratase: MSTHT_2037.
(3) Isocitrate => 2-Oxoglutarate. Isocitrate + NAD+ <=> 2-Oxoglutarate + CO2 + NADH + H+ (R00709, EC 1.1.1.41). Catalysed by isocitrate dehydrogenase (NAD+): MSTHT_1588.

## Isoleucine biosynthesis, pyruvate => 2-oxobutanoate (module M00535, complete in this genome)
(1) Pyruvate => (R)-2-Methylmalate. Acetyl-CoA + Pyruvate + H2O <=> (R)-2-Methylmalate + CoA (R07399, EC 2.3.3.21). Catalysed by (R)-citramalate synthase: MSTHT_2351.
(2) (R)-2-Methylmalate => 2-Methylmaleate. (R)-2-Methylmalate <=> 2-Methylmaleate + H2O (R03896, EC 4.2.1.35). Catalysed by 3-isopropylmalate/(R)-2-methylmalate dehydratase large subunit: MSTHT_0832; 3-isopropylmalate/(R)-2-methylmalate dehydratase small subunit: MSTHT_1983.
(3) 2-Methylmaleate => D-erythro-3-Methylmalate. 2-Methylmaleate + H2O <=> D-erythro-3-Methylmalate (R03898, EC 4.2.1.35). Catalysed by 3-isopropylmalate/(R)-2-methylmalate dehydratase large subunit: MSTHT_0832; 3-isopropylmalate/(R)-2-methylmalate dehydratase small subunit: MSTHT_1983.
(4) D-erythro-3-Methylmalate => 2-Oxobutanoate. 2-Oxobutanoate + CO2 + NADH + H+ <=> D-erythro-3-Methylmalate + NAD+ (R00994, EC 1.1.1.85). Catalysed by 3-isopropylmalate dehydrogenase: MSTHT_1982.

## Leucine biosynthesis, 2-oxoisovalerate => 2-oxoisocaproate (module M00432, complete in this genome)
(1) 3-Methyl-2-oxobutanoic acid + Acetyl-CoA => alpha-Isopropylmalate. alpha-Isopropylmalate + CoA <=> Acetyl-CoA + 3-Methyl-2-oxobutanoic acid + H2O (R01213, EC 2.3.3.13). Catalysed by 2-isopropylmalate synthase: MSTHT_1793.
(2) alpha-Isopropylmalate => (2R,3S)-3-Isopropylmalate. alpha-Isopropylmalate <=> 2-Isopropylmaleate + H2O (R03968, EC 4.2.1.33). Catalysed by 3-isopropylmalate/(R)-2-methylmalate dehydratase large subunit: MSTHT_0832; 3-isopropylmalate/(R)-2-methylmalate dehydratase small subunit: MSTHT_1983. Then: (2R,3S)-3-Isopropylmalate <=> 2-Isopropylmaleate + H2O (R04001, EC 4.2.1.33). Catalysed by 3-isopropylmalate/(R)-2-methylmalate dehydratase large subunit: MSTHT_0832; 3-isopropylmalate/(R)-2-methylmalate dehydratase small subunit: MSTHT_1983.
(3) (2R,3S)-3-Isopropylmalate => 4-Methyl-2-oxopentanoate. (2R,3S)-3-Isopropylmalate + NAD+ <=> (2S)-2-Isopropyl-3-oxosuccinate + NADH + H+ (R04426, EC 1.1.1.85). Catalysed by 3-isopropylmalate dehydrogenase: MSTHT_1982. Then: 4-Methyl-2-oxopentanoate + CO2 <=> (2S)-2-Isopropyl-3-oxosuccinate (R01652). Non-enzymatic.

## Further reactions
L-Aspartate => 4-Phospho-L-aspartate. ATP + L-Aspartate <=> ADP + 4-Phospho-L-aspartate (R00480, EC 2.7.2.4). Catalysed by aspartate kinase: MSTHT_1912.
4-Phospho-L-aspartate => L-Aspartate 4-semialdehyde. L-Aspartate 4-semialdehyde + Orthophosphate + NADP+ <=> 4-Phospho-L-aspartate + NADPH + H+ (R02291, EC 1.2.1.11). Catalysed by aspartate-semialdehyde dehydrogenase: MSTHT_2150.
Links 2-Oxoglutarate + L-Phenylalanine and L-Glutamate + Phenylpyruvate. L-Phenylalanine + 2-Oxoglutarate <=> Phenylpyruvate + L-Glutamate (R00694, EC 2.6.1.1). Catalysed by aspartate aminotransferase: MSTHT_0027, MSTHT_0837.
Links 2-Oxoglutarate + L-Tyrosine and L-Glutamate + 3-(4-Hydroxyphenyl)pyruvate. L-Tyrosine + 2-Oxoglutarate <=> 3-(4-Hydroxyphenyl)pyruvate + L-Glutamate (R00734, EC 2.6.1.1). Catalysed by aspartate aminotransferase: MSTHT_0027, MSTHT_0837.
2-Oxoglutarate => Succinyl-CoA. 2 Reduced ferredoxin + Succinyl-CoA + CO2 + 2 H+ <=> 2 Oxidized ferredoxin + 2-Oxoglutarate + CoA (R01197, EC 1.2.7.11, 1.2.7.3). Catalysed by 2-oxoglutarate/2-oxoacid ferredoxin oxidoreductase subunit alpha: MSTHT_2526; 2-oxoglutarate/2-oxoacid ferredoxin oxidoreductase subunit beta: MSTHT_2525.
Homoisocitrate => Oxaloglutarate. Homoisocitrate + NAD+ <=> Oxaloglutarate + NADH + H+ (R04862, EC 1.1.1.87). Catalysed by methanogen homoisocitrate dehydrogenase: MSTHT_2378.
Oxaloglutarate => 2-Oxoadipate. Oxaloglutarate <=> 2-Oxoadipate + CO2 (R01936, EC 1.1.1.87). Catalysed by methanogen homoisocitrate dehydrogenase: MSTHT_2378.
Pyruvate => Acetyl-CoA. 2 Reduced ferredoxin + Acetyl-CoA + CO2 + 2 H+ <=> 2 Oxidized ferredoxin + Pyruvate + CoA (R01196, EC 1.2.7.1, 1.2.7.11). Catalysed by pyruvate ferredoxin oxidoreductase alpha subunit: MSTHT_1843; pyruvate ferredoxin oxidoreductase beta subunit: MSTHT_0761, MSTHT_1842; pyruvate ferredoxin oxidoreductase delta subunit: MSTHT_1844; pyruvate ferredoxin oxidoreductase gamma subunit: MSTHT_1845; 2-oxoglutarate/2-oxoacid ferredoxin oxidoreductase subunit alpha: MSTHT_2526; 2-oxoglutarate/2-oxoacid ferredoxin oxidoreductase subunit beta: MSTHT_2525.
3-Methyl-2-oxobutanoic acid => 2-Methylpropanoyl-CoA. 3-Methyl-2-oxobutanoic acid + CoA + 2 Oxidized ferredoxin <=> 2-Methylpropanoyl-CoA + CO2 + 2 Reduced ferredoxin + H+ (R07160, EC 1.2.7.7). Catalysed by 2-oxoisovalerate ferredoxin oxidoreductase alpha subunit: MSTHT_0825; 2-oxoisovalerate ferredoxin oxidoreductase beta subunit: MSTHT_0824; 2-oxoisovalerate ferredoxin oxidoreductase delta subunit: MSTHT_0826.
2-Oxobutanoate => Propanoyl-CoA. 2 Oxidized ferredoxin + 2-Oxobutanoate + CoA <=> 2 Reduced ferredoxin + Propanoyl-CoA + CO2 + 2 H+ (R01199, EC 1.2.7.1). Catalysed by pyruvate ferredoxin oxidoreductase alpha subunit: MSTHT_1843; pyruvate ferredoxin oxidoreductase beta subunit: MSTHT_0761, MSTHT_1842; pyruvate ferredoxin oxidoreductase delta subunit: MSTHT_1844; pyruvate ferredoxin oxidoreductase gamma subunit: MSTHT_1845.
2-Oxobutanoate <=> (S)-2-Aminobutanoate. (S)-2-Aminobutanoate + 2-Oxoglutarate <=> 2-Oxobutanoate + L-Glutamate (R10991, EC 2.6.1.42). Catalysed by branched-chain amino acid aminotransferase: MSTHT_1624.
(S)-3-Methyl-2-oxopentanoic acid => (S)-2-Methylbutanoyl-CoA. (S)-3-Methyl-2-oxopentanoic acid + CoA + 2 Oxidized ferredoxin <=> (S)-2-Methylbutanoyl-CoA + CO2 + 2 Reduced ferredoxin + H+ (R08567, EC 1.2.7.7). Catalysed by 2-oxoisovalerate ferredoxin oxidoreductase alpha subunit: MSTHT_0825; 2-oxoisovalerate ferredoxin oxidoreductase beta subunit: MSTHT_0824; 2-oxoisovalerate ferredoxin oxidoreductase delta subunit: MSTHT_0826.
Oxaloacetate <=> L-Aspartate. L-Aspartate + 2-Oxoglutarate <=> Oxaloacetate + L-Glutamate (R00355, EC 2.6.1.1). Catalysed by aspartate aminotransferase: MSTHT_0027, MSTHT_0837.
alpha-Isopropylmalate => (2R,3S)-3-Isopropylmalate. (2R,3S)-3-Isopropylmalate <=> alpha-Isopropylmalate (R10170, EC 4.2.1.33). Catalysed by 3-isopropylmalate/(R)-2-methylmalate dehydratase large subunit: MSTHT_0832; 3-isopropylmalate/(R)-2-methylmalate dehydratase small subunit: MSTHT_1983.
(2R,3S)-3-Isopropylmalate => 4-Methyl-2-oxopentanoate. (2R,3S)-3-Isopropylmalate + NAD+ <=> 4-Methyl-2-oxopentanoate + CO2 + NADH + H+ (R10052, EC 1.1.1.85). Catalysed by 3-isopropylmalate dehydrogenase: MSTHT_1982.
4-Methyl-2-oxopentanoate <=> L-Leucine. L-Leucine + 2-Oxoglutarate <=> 4-Methyl-2-oxopentanoate + L-Glutamate (R01090, EC 2.6.1.42). Catalysed by branched-chain amino acid aminotransferase: MSTHT_1624.
4-Methyl-2-oxopentanoate => 3-Methylbutanoyl-CoA. 4-Methyl-2-oxopentanoate + CoA + 2 Oxidized ferredoxin <=> 3-Methylbutanoyl-CoA + CO2 + 2 Reduced ferredoxin + H+ (R08566, EC 1.2.7.7). Catalysed by 2-oxoisovalerate ferredoxin oxidoreductase alpha subunit: MSTHT_0825; 2-oxoisovalerate ferredoxin oxidoreductase beta subunit: MSTHT_0824; 2-oxoisovalerate ferredoxin oxidoreductase delta subunit: MSTHT_0826.
2-(2'-Methylthio)ethylmalic acid <=> 3-(2'-Methylthio)ethylmalic acid (R08620, EC 4.2.1.170). Catalysed by 3-isopropylmalate/(R)-2-methylmalate dehydratase large subunit: MSTHT_0832.
Links 2-Oxo-5-methylthiopentanoic acid and Homomethionine. 2-Oxo-5-methylthiopentanoic acid + L-Amino acid <=> Homomethionine + 2-Oxo acid (R08622, EC 2.6.1.-). Catalysed by branched-chain amino acid aminotransferase: MSTHT_1624.
2-(3'-Methylthio)propylmalic acid <=> 3-(3'-Methylthio)propylmalic acid (R08624, EC 4.2.1.170). Catalysed by 3-isopropylmalate/(R)-2-methylmalate dehydratase large subunit: MSTHT_0832.
Links 2-Oxo-6-methylthiohexanoic acid and Dihomomethionine. 2-Oxo-6-methylthiohexanoic acid + L-Amino acid <=> Dihomomethionine + 2-Oxo acid (R08626, EC 2.6.1.-). Catalysed by branched-chain amino acid aminotransferase: MSTHT_1624.
2-(4'-Methylthio)butylmalic acid <=> 3-(4'-Methylthio)butylmalic acid (R08628, EC 4.2.1.170). Catalysed by 3-isopropylmalate/(R)-2-methylmalate dehydratase large subunit: MSTHT_0832.
2-(5'-Methylthio)pentylmalic acid <=> 3-(5'-Methylthio)pentylmalic acid (R08634, EC 4.2.1.170). Catalysed by 3-isopropylmalate/(R)-2-methylmalate dehydratase large subunit: MSTHT_0832.
2-(6'-Methylthio)hexylmalic acid <=> 3-(6'-Methylthio)hexylmalic acid (R08641, EC 4.2.1.170). Catalysed by 3-isopropylmalate/(R)-2-methylmalate dehydratase large subunit: MSTHT_0832.
2-(7'-Methylthio)heptylmalic acid <=> 3-(7'-Methylthio)heptylmalic acid (R08645, EC 4.2.1.170). Catalysed by 3-isopropylmalate/(R)-2-methylmalate dehydratase large subunit: MSTHT_0832.

## Modules complete in this genome
Valine/isoleucine biosynthesis, pyruvate => valine / 2-oxobutanoate => isoleucine (M00019)
Ornithine biosynthesis, glutamate => ornithine (M00028)
Citrate cycle, first carbon oxidation, oxaloacetate => 2-oxoglutarate (M00010)
Isoleucine biosynthesis, pyruvate => 2-oxobutanoate (M00535)
2-Oxocarboxylic acid chain extension, 2-oxoglutarate => 2-oxoadipate => 2-oxopimelate => 2-oxosuberate (M00608)
Leucine biosynthesis, 2-oxoisovalerate => 2-oxoisocaproate (M00432)
Pyruvate oxidation, pyruvate => acetyl-CoA (M00307)
